Nucleotides in Plasmodium knowlesi strain H
Subsystem of Plasmodium knowlesi strain H_GCF_000006355.2.faa (wupeng1998/PEAR), a genome-scale metabolic model of Plasmodium knowlesi strain H. It holds 3 reactions and 1 gene.
The model file names no subsystems; reactions are grouped by the subsystem or pathway that their identifiers have in BiGG, VMH, KEGG or MetaCyc, so a group may be only a fragment of its pathway.

1. Adenylate kinase (d form) (ADKd)
   DAMP + DATP <=> 2 DADP  (cytosol)
   MetaNetX MNXR95454

2. Adenylate kinase (CYTK2_1)
   CTP + DCMP <=> CDP + DCDP  (cytosol)
   MetaNetX MNXR97054

3. Sulfate adenylyltransferase (SADT), EC 2.7.7.4
   ATP + H+ + Sulfate => Adenosine 5'-phosphosulfate + Diphosphate  (cytosol)
   Genes: XP_002261321.1
   Rhea 18133, 18134; KEGG R00529; MetaNetX MNXR104240